Pathway: 2-Oxocarboxylic acid metabolism - Acidipropionibacterium acidipropionici ATCC 4875
KEGG pathway pbo01210
Organism: Acidipropionibacterium acidipropionici ATCC 4875 (Prokaryotes > Bacteria > Actinomycetota > Acidipropionibacterium)
The steps and any description are KEGG's general ones. This genome's genes are matched to them by orthology.
Class: Pathway map

Valine/isoleucine biosynthesis, pyruvate => valine / 2-oxobutanoate => isoleucine (module M00019, complete in this genome):
Step 1: Pyruvate => (S)-2-Acetolactate. (S)-2-Acetolactate + CO2 <=> 2 Pyruvate (R00226, EC 2.2.1.6). Catalysed by acetolactate synthase I/II/III large subunit: PACID_00370, PACID_20670; acetolactate synthase I/III small subunit: ilvH (PACID_20650).
Step 2: (S)-2-Acetolactate <=> 3-Hydroxy-3-methyl-2-oxobutanoic acid (R05071, EC 1.1.1.86). Catalysed by ketol-acid reductoisomerase: PACID_20640.
Step 3: 3-Hydroxy-3-methyl-2-oxobutanoic acid => (R)-2,3-Dihydroxy-3-methylbutanoate. (R)-2,3-Dihydroxy-3-methylbutanoate + NADP+ <=> 3-Hydroxy-3-methyl-2-oxobutanoic acid + NADPH + H+ (R04440, EC 1.1.1.86). Catalysed by ketol-acid reductoisomerase: PACID_20640.
- Alternative to steps 2-3: (S)-2-Acetolactate => (R)-2,3-Dihydroxy-3-methylbutanoate. (R)-2,3-Dihydroxy-3-methylbutanoate + NADP+ <=> (S)-2-Acetolactate + NADPH + H+ (R04439, EC 1.1.1.86). Catalysed by ketol-acid reductoisomerase: PACID_20640.
Step 4: (R)-2,3-Dihydroxy-3-methylbutanoate => 3-Methyl-2-oxobutanoic acid. (R)-2,3-Dihydroxy-3-methylbutanoate <=> 3-Methyl-2-oxobutanoic acid + H2O (R04441, EC 4.2.1.9). Catalysed by dihydroxy-acid dehydratase: PACID_27860.
Step 5: 3-Methyl-2-oxobutanoic acid <=> L-Valine. L-Valine + 2-Oxoglutarate <=> 3-Methyl-2-oxobutanoic acid + L-Glutamate (R01214, EC 2.6.1.42). Catalysed by branched-chain amino acid aminotransferase: ilvE (PACID_20590).
Step 6: New starting compound: 2-Oxobutanoate => (S)-2-Aceto-2-hydroxybutanoate. Pyruvate + 2-Oxobutanoate <=> (S)-2-Aceto-2-hydroxybutanoate + CO2 (R08648, EC 2.2.1.6). Catalysed by acetolactate synthase I/II/III large subunit: PACID_00370, PACID_20670; acetolactate synthase I/III small subunit: ilvH.
Step 7: (S)-2-Aceto-2-hydroxybutanoate <=> (R)-3-Hydroxy-3-methyl-2-oxopentanoate (R05069, EC 1.1.1.86). Catalysed by ketol-acid reductoisomerase: PACID_20640.
Step 8: (R)-3-Hydroxy-3-methyl-2-oxopentanoate => (R)-2,3-Dihydroxy-3-methylpentanoate. (R)-2,3-Dihydroxy-3-methylpentanoate + NADP+ <=> (R)-3-Hydroxy-3-methyl-2-oxopentanoate + NADPH + H+ (R05068, EC 1.1.1.86). Catalysed by ketol-acid reductoisomerase: PACID_20640.
Step 9: (R)-2,3-Dihydroxy-3-methylpentanoate => (S)-3-Methyl-2-oxopentanoic acid. (R)-2,3-Dihydroxy-3-methylpentanoate <=> (S)-3-Methyl-2-oxopentanoic acid + H2O (R05070, EC 4.2.1.9). Catalysed by dihydroxy-acid dehydratase: PACID_27860.
Step 10: (S)-3-Methyl-2-oxopentanoic acid <=> L-Isoleucine. L-Isoleucine + 2-Oxoglutarate <=> (S)-3-Methyl-2-oxopentanoic acid + L-Glutamate (R02199, EC 2.6.1.42). Catalysed by branched-chain amino acid aminotransferase: ilvE.

Citrate cycle, first carbon oxidation, oxaloacetate => 2-oxoglutarate (module M00010, complete in this genome):
Step 1: Oxaloacetate + Acetyl-CoA => Citrate. Citrate + CoA <=> Acetyl-CoA + H2O + Oxaloacetate (R00351, EC 2.3.3.1). Catalysed by citrate synthase: PACID_21030, PACID_33270.
Step 2: Citrate => Isocitrate. Citrate <=> cis-Aconitate + H2O (R01325, EC 4.2.1.3). Catalysed by aconitate hydratase A / 2-methylisocitrate dehydratase: acnA (PACID_16330). Then: Isocitrate <=> cis-Aconitate + H2O (R01900, EC 4.2.1.3). Catalysed by aconitate hydratase A / 2-methylisocitrate dehydratase: acnA. Alternatively: Citrate <=> Isocitrate (R01324, EC 4.2.1.3). Catalysed by aconitate hydratase A / 2-methylisocitrate dehydratase: acnA.
Step 3: Isocitrate => 2-Oxoglutarate. Isocitrate + NADP+ <=> Oxalosuccinate + NADPH + H+ (R01899, EC 1.1.1.42). Catalysed by isocitrate dehydrogenase: PACID_24540. Then: Oxalosuccinate <=> 2-Oxoglutarate + CO2 (R00268, EC 1.1.1.42). Catalysed by isocitrate dehydrogenase: PACID_24540. Alternatively: Isocitrate + NADP+ <=> 2-Oxoglutarate + CO2 + NADPH + H+ (R00267, EC 1.1.1.42). Catalysed by isocitrate dehydrogenase: PACID_24540.

Ornithine biosynthesis, glutamate => ornithine (module M00028, complete in this genome):
Step 1: L-Glutamate => N-Acetyl-L-glutamate. Acetyl-CoA + L-Glutamate <=> CoA + N-Acetyl-L-glutamate (R00259, EC 2.3.1.1). Catalysed by glutamate N-acetyltransferase / amino-acid N-acetyltransferase: PACID_20340.
Step 2: N-Acetyl-L-glutamate => N-Acetyl-L-glutamate 5-phosphate. ATP + N-Acetyl-L-glutamate <=> ADP + N-Acetyl-L-glutamate 5-phosphate (R02649, EC 2.7.2.8). Catalysed by acetylglutamate kinase: argB (PACID_20330).
Step 3: N-Acetyl-L-glutamate 5-phosphate => N-Acetyl-L-glutamate 5-semialdehyde. N-Acetyl-L-glutamate 5-semialdehyde + Orthophosphate + NADP+ <=> N-Acetyl-L-glutamate 5-phosphate + NADPH + H+ (R03443, EC 1.2.1.38). Catalysed by N-acetyl-gamma-glutamyl-phosphate reductase: PACID_20350.
Step 4: N-Acetyl-L-glutamate 5-semialdehyde => N-Acetylornithine. N-Acetylornithine + 2-Oxoglutarate <=> N-Acetyl-L-glutamate 5-semialdehyde + L-Glutamate (R02283, EC 2.6.1.11). Catalysed by acetylornithine/N-succinyldiaminopimelate aminotransferase: PACID_20320, PACID_24360.
Step 5: N-Acetylornithine => L-Ornithine. N-Acetylornithine + L-Glutamate <=> L-Ornithine + N-Acetyl-L-glutamate (R02282, EC 2.3.1.35). Catalysed by glutamate N-acetyltransferase / amino-acid N-acetyltransferase: PACID_20340.

Leucine biosynthesis, 2-oxoisovalerate => 2-oxoisocaproate (module M00432, complete in this genome):
Step 1: 3-Methyl-2-oxobutanoic acid + Acetyl-CoA => alpha-Isopropylmalate. alpha-Isopropylmalate + CoA <=> Acetyl-CoA + 3-Methyl-2-oxobutanoic acid + H2O (R01213, EC 2.3.3.13). Catalysed by 2-isopropylmalate synthase: leuA (PACID_14380), PACID_20580.
Step 2: alpha-Isopropylmalate => (2R,3S)-3-Isopropylmalate. alpha-Isopropylmalate <=> 2-Isopropylmaleate + H2O (R03968, EC 4.2.1.33). Catalysed by 3-isopropylmalate/(R)-2-methylmalate dehydratase large subunit: PACID_20510; 3-isopropylmalate/(R)-2-methylmalate dehydratase small subunit: leuD (PACID_20500). Then: (2R,3S)-3-Isopropylmalate <=> 2-Isopropylmaleate + H2O (R04001, EC 4.2.1.33). Catalysed by 3-isopropylmalate/(R)-2-methylmalate dehydratase large subunit: PACID_20510; 3-isopropylmalate/(R)-2-methylmalate dehydratase small subunit: leuD.
Step 3: (2R,3S)-3-Isopropylmalate => 4-Methyl-2-oxopentanoate. (2R,3S)-3-Isopropylmalate + NAD+ <=> (2S)-2-Isopropyl-3-oxosuccinate + NADH + H+ (R04426, EC 1.1.1.85). Catalysed by 3-isopropylmalate dehydrogenase: leuB (PACID_20600). Then: 4-Methyl-2-oxopentanoate + CO2 <=> (2S)-2-Isopropyl-3-oxosuccinate (R01652). Non-enzymatic.

Pyruvate oxidation, pyruvate => acetyl-CoA (module M00307, complete in this genome):
Step 1: Pyruvate + Thiamin diphosphate => 2-(alpha-Hydroxyethyl)thiamine diphosphate. Pyruvate + Thiamin diphosphate <=> 2-(alpha-Hydroxyethyl)thiamine diphosphate + CO2 (R00014, EC 1.2.4.1, 2.2.1.6). Catalysed by pyruvate dehydrogenase E1 component: aceE (PACID_15020); acetolactate synthase I/II/III large subunit: PACID_00370, PACID_20670; acetolactate synthase I/III small subunit: ilvH.
Step 2: 2-(alpha-Hydroxyethyl)thiamine diphosphate + Enzyme N6-(lipoyl)lysine <=> [Dihydrolipoyllysine-residue acetyltransferase] S-acetyldihydrolipoyllysine + Thiamin diphosphate (R03270, EC 1.2.4.1). Catalysed by pyruvate dehydrogenase E1 component: aceE.
Step 3: [Dihydrolipoyllysine-residue acetyltransferase] S-acetyldihydrolipoyllysine => Acetyl-CoA + Enzyme N6-(dihydrolipoyl)lysine. Acetyl-CoA + Enzyme N6-(dihydrolipoyl)lysine <=> CoA + [Dihydrolipoyllysine-residue acetyltransferase] S-acetyldihydrolipoyllysine (R02569, EC 2.3.1.12). Catalysed by pyruvate dehydrogenase E2 component (dihydrolipoyllysine-residue acetyltransferase): PACID_12130.
- Alternative to steps 1-3: Pyruvate => Acetyl-CoA. Pyruvate + CoA + NAD+ <=> Acetyl-CoA + CO2 + NADH + H+ (R00209, EC 1.2.1.104). Catalysed by pyruvate dehydrogenase E1 component: aceE; dihydrolipoyl dehydrogenase: PACID_16890; pyruvate dehydrogenase E2 component (dihydrolipoyllysine-residue acetyltransferase): PACID_12130. Alternatively: 2 Reduced ferredoxin + Acetyl-CoA + CO2 + 2 H+ <=> 2 Oxidized ferredoxin + Pyruvate + CoA (R01196, EC 1.2.7.1, 1.2.7.11). Catalysed by 2-oxoglutarate/2-oxoacid ferredoxin oxidoreductase subunit alpha: PACID_26150; 2-oxoglutarate/2-oxoacid ferredoxin oxidoreductase subunit beta: PACID_26160; pyruvate-ferredoxin/flavodoxin oxidoreductase: nifJ (PACID_05170). Alternatively: Pyruvate + CoA + Oxidized flavodoxin <=> Acetyl-CoA + CO2 + Reduced flavodoxin (R10866, EC 1.2.8.1). Catalysed by pyruvate-ferredoxin/flavodoxin oxidoreductase: nifJ.
Step 4: Enzyme N6-(dihydrolipoyl)lysine => Enzyme N6-(lipoyl)lysine. Enzyme N6-(dihydrolipoyl)lysine + NAD+ <=> Enzyme N6-(lipoyl)lysine + NADH + H+ (R07618, EC 1.8.1.4). Catalysed by dihydrolipoyl dehydrogenase: PACID_16890.

Isoleucine biosynthesis, pyruvate => 2-oxobutanoate (module M00535, partly present):
Step 1: Pyruvate => (R)-2-Methylmalate. Reaction R07399. No gene is listed for this step.
Step 2: (R)-2-Methylmalate => 2-Methylmaleate. (R)-2-Methylmalate <=> 2-Methylmaleate + H2O (R03896, EC 4.2.1.35). Catalysed by 3-isopropylmalate/(R)-2-methylmalate dehydratase large subunit: PACID_20510; 3-isopropylmalate/(R)-2-methylmalate dehydratase small subunit: leuD.
Step 3: 2-Methylmaleate => D-erythro-3-Methylmalate. 2-Methylmaleate + H2O <=> D-erythro-3-Methylmalate (R03898, EC 4.2.1.35). Catalysed by 3-isopropylmalate/(R)-2-methylmalate dehydratase large subunit: PACID_20510; 3-isopropylmalate/(R)-2-methylmalate dehydratase small subunit: leuD.
Step 4: D-erythro-3-Methylmalate => 2-Oxobutanoate. 2-Oxobutanoate + CO2 + NADH + H+ <=> D-erythro-3-Methylmalate + NAD+ (R00994, EC 1.1.1.85). Catalysed by 3-isopropylmalate dehydrogenase: leuB.

Further reactions:
- L-Aspartate => 4-Phospho-L-aspartate. ATP + L-Aspartate <=> ADP + 4-Phospho-L-aspartate (R00480, EC 2.7.2.4). Catalysed by aspartate kinase: PACID_06200.
- 4-Phospho-L-aspartate => L-Aspartate 4-semialdehyde. L-Aspartate 4-semialdehyde + Orthophosphate + NADP+ <=> 4-Phospho-L-aspartate + NADPH + H+ (R02291, EC 1.2.1.11). Catalysed by aspartate-semialdehyde dehydrogenase: PACID_28040.
- 2-Oxoglutarate => Succinyl-CoA. 2 Reduced ferredoxin + Succinyl-CoA + CO2 + 2 H+ <=> 2 Oxidized ferredoxin + 2-Oxoglutarate + CoA (R01197, EC 1.2.7.11, 1.2.7.3). Catalysed by 2-oxoglutarate/2-oxoacid ferredoxin oxidoreductase subunit alpha: PACID_26150; 2-oxoglutarate/2-oxoacid ferredoxin oxidoreductase subunit beta: PACID_26160.
- 2-Oxoglutarate => Succinyl-CoA. 2-Oxoglutarate + CoA + NAD+ <=> Succinyl-CoA + CO2 + NADH + H+ (R08549, EC 1.2.1.105). Catalysed by dihydrolipoyl dehydrogenase: PACID_16890; multifunctional 2-oxoglutarate metabolism enzyme: kgd (PACID_19760).
- 2-Oxoadipate => Glutaryl-CoA. 2-Oxoadipate + CoA + NAD+ <=> Glutaryl-CoA + CO2 + NADH + H+ (R01933, EC 1.2.1.-). Catalysed by dihydrolipoyl dehydrogenase: PACID_16890.
- 2-Oxoadipate <=> L-2-Aminoadipate. L-2-Aminoadipate + 2-Oxoglutarate <=> 2-Oxoadipate + L-Glutamate (R01939, EC 2.6.1.39). Catalysed by 2-aminoadipate transaminase: PACID_31220, PACID_34190.
- (S)-2-Acetolactate => (R)-Acetoin. (S)-2-Acetolactate <=> (R)-Acetoin + CO2 (R02948, EC 4.1.1.5). Catalysed by acetolactate decarboxylase: budA (PACID_07140).
- 3-Methyl-2-oxobutanoic acid => 2-Methylpropanoyl-CoA. 3-Methyl-2-oxobutanoic acid + CoA + NAD+ <=> 2-Methylpropanoyl-CoA + CO2 + NADH + H+ (R01210, EC 1.2.1.25). Catalysed by 2-oxoisovalerate dehydrogenase E1 component subunit alpha: pdhA (PACID_31120); 2-oxoisovalerate dehydrogenase E1 component subunit beta: PACID_31110; dihydrolipoyl dehydrogenase: PACID_16890; 2-oxoisovalerate dehydrogenase E2 component (dihydrolipoyl transacylase): PACID_31100.
- 2-Oxobutanoate <=> (S)-2-Aminobutanoate. (S)-2-Aminobutanoate + 2-Oxoglutarate <=> 2-Oxobutanoate + L-Glutamate (R10991, EC 2.6.1.42). Catalysed by branched-chain amino acid aminotransferase: ilvE.
- (S)-3-Methyl-2-oxopentanoic acid => (S)-2-Methylbutanoyl-CoA. (S)-3-Methyl-2-oxopentanoic acid + CoA + NAD+ <=> (S)-2-Methylbutanoyl-CoA + CO2 + NADH + H+ (R03171, EC 1.2.1.25). Catalysed by 2-oxoisovalerate dehydrogenase E1 component subunit alpha: pdhA; 2-oxoisovalerate dehydrogenase E1 component subunit beta: PACID_31110; dihydrolipoyl dehydrogenase: PACID_16890; 2-oxoisovalerate dehydrogenase E2 component (dihydrolipoyl transacylase): PACID_31100.
- alpha-Isopropylmalate => (2R,3S)-3-Isopropylmalate. (2R,3S)-3-Isopropylmalate <=> alpha-Isopropylmalate (R10170, EC 4.2.1.33). Catalysed by 3-isopropylmalate/(R)-2-methylmalate dehydratase large subunit: PACID_20510; 3-isopropylmalate/(R)-2-methylmalate dehydratase small subunit: leuD.
- (2R,3S)-3-Isopropylmalate => 4-Methyl-2-oxopentanoate. (2R,3S)-3-Isopropylmalate + NAD+ <=> 4-Methyl-2-oxopentanoate + CO2 + NADH + H+ (R10052, EC 1.1.1.85). Catalysed by 3-isopropylmalate dehydrogenase: leuB.
- 4-Methyl-2-oxopentanoate <=> L-Leucine. L-Leucine + 2-Oxoglutarate <=> 4-Methyl-2-oxopentanoate + L-Glutamate (R01090, EC 2.6.1.42). Catalysed by branched-chain amino acid aminotransferase: ilvE.
- 4-Methyl-2-oxopentanoate => 3-Methylbutanoyl-CoA. 4-Methyl-2-oxopentanoate + CoA + NAD+ <=> 3-Methylbutanoyl-CoA + CO2 + NADH + H+ (R01651, EC 1.2.1.25). Catalysed by 2-oxoisovalerate dehydrogenase E1 component subunit alpha: pdhA; 2-oxoisovalerate dehydrogenase E1 component subunit beta: PACID_31110; dihydrolipoyl dehydrogenase: PACID_16890; 2-oxoisovalerate dehydrogenase E2 component (dihydrolipoyl transacylase): PACID_31100.
- L-Alanine <=> Pyruvate. L-Alanine + Glyoxylate <=> Pyruvate + Glycine (R00369, EC 2.6.1.-). Catalysed by 2-aminoadipate transaminase: PACID_31220, PACID_34190.
- 2-(2'-Methylthio)ethylmalic acid <=> 3-(2'-Methylthio)ethylmalic acid (R08620, EC 4.2.1.170). Catalysed by 3-isopropylmalate/(R)-2-methylmalate dehydratase large subunit: PACID_20510.
- Links 2-Oxo-5-methylthiopentanoic acid and Homomethionine. 2-Oxo-5-methylthiopentanoic acid + L-Amino acid <=> Homomethionine + 2-Oxo acid (R08622, EC 2.6.1.-). Catalysed by branched-chain amino acid aminotransferase: ilvE.
- 2-(3'-Methylthio)propylmalic acid <=> 3-(3'-Methylthio)propylmalic acid (R08624, EC 4.2.1.170). Catalysed by 3-isopropylmalate/(R)-2-methylmalate dehydratase large subunit: PACID_20510.
- Links 2-Oxo-6-methylthiohexanoic acid and Dihomomethionine. 2-Oxo-6-methylthiohexanoic acid + L-Amino acid <=> Dihomomethionine + 2-Oxo acid (R08626, EC 2.6.1.-). Catalysed by branched-chain amino acid aminotransferase: ilvE.
- 2-(4'-Methylthio)butylmalic acid <=> 3-(4'-Methylthio)butylmalic acid (R08628, EC 4.2.1.170). Catalysed by 3-isopropylmalate/(R)-2-methylmalate dehydratase large subunit: PACID_20510.
- 2-(5'-Methylthio)pentylmalic acid <=> 3-(5'-Methylthio)pentylmalic acid (R08634, EC 4.2.1.170). Catalysed by 3-isopropylmalate/(R)-2-methylmalate dehydratase large subunit: PACID_20510.
- 2-(6'-Methylthio)hexylmalic acid <=> 3-(6'-Methylthio)hexylmalic acid (R08641, EC 4.2.1.170). Catalysed by 3-isopropylmalate/(R)-2-methylmalate dehydratase large subunit: PACID_20510.
- 2-(7'-Methylthio)heptylmalic acid <=> 3-(7'-Methylthio)heptylmalic acid (R08645, EC 4.2.1.170). Catalysed by 3-isopropylmalate/(R)-2-methylmalate dehydratase large subunit: PACID_20510.

Modules complete in this genome:
- Valine/isoleucine biosynthesis, pyruvate => valine / 2-oxobutanoate => isoleucine (M00019)
- Ornithine biosynthesis, glutamate => ornithine (M00028)
- Citrate cycle, first carbon oxidation, oxaloacetate => 2-oxoglutarate (M00010)
- Citrate cycle, second carbon oxidation, 2-oxoglutarate => oxaloacetate (M00011)
- Leucine biosynthesis, 2-oxoisovalerate => 2-oxoisocaproate (M00432)
- Pyruvate oxidation, pyruvate => acetyl-CoA (M00307)
